Cardiolipin Biosynthesis CL(16:0/16:0/16:1(9Z)/18:2(9Z,12Z)) (SMP0092440, PW093461)

Organism: Rattus norvegicus
Category: Metabolic

Summary
Cardiolipin (CL) is an important component of the inner mitochondrial membrane where it constitutes about 20% of the total lipid composition. It is essential for the optimal function of numerous enzymes that are involved in mitochondrial energy metabolism (Wikipedia). Cardiolipin biosynthesis occurs mainly in the mitochondria, but there also exists an alternative synthesis route for CDP-diacylglycerol that takes place in the endoplasmic reticulum. This second route may supplement this pathway. All membrane-localized enzymes are coloured dark green in the image. First, dihydroxyacetone phosphate (or glycerone phosphate) from glycolysis is used by the cytosolic enzyme glycerol-3-phosphate dehydrogenase [NAD(+)] to synthesize sn-glycerol 3-phosphate. Second, the mitochondrial outer membrane enzyme glycerol-3-phosphate acyltransferase esterifies an acyl-group to the sn-1 position of sn-glycerol 3-phosphate to form 1-acyl-sn-glycerol 3-phosphate (lysophosphatidic acid or LPA). Third, the enzyme 1-acyl-sn-glycerol-3-phosphate acyltransferase converts LPA into phosphatidic acid (PA or 1,2-diacyl-sn-glycerol 3-phosphate) by esterifying an acyl-group to the sn-2 position of the glycerol backbone. PA is then transferred to the inner mitochondrial membrane to continue cardiolipin synthesis. Fourth, magnesium-dependent phosphatidate cytidylyltransferase catalyzes the conversion of PA into CDP-diacylglycerol. Fifth, CDP-diacylglycerol--glycerol-3-phosphate 3-phosphatidyltransferase synthesizes phosphatidylglycerophosphate (PGP). Sixth, phosphatidylglycerophosphatase and protein-tyrosine phosphatase dephosphorylates PGP to form phosphatidylglycerol (PG). Last, cardiolipin synthase catalyzes the synthesis of cardiolipin by transferring a phosphatidyl group from a second CDP-diacylglycerol to PG. It requires a divalent metal cation cofactor.

Reactions and transport
1. NADH + Dihydroxyacetone phosphate + Hydrogen Ion => NAD + Glycerol 3-phosphate; catalyst: Glycerol-3-phosphate dehydrogenase [NAD(+)], cytoplasmic (Gpd1l)
2. Palmityl-CoA + Glycerol 3-phosphate => Coenzyme A + LPA(16:0/0:0); catalyst: Glycerol-3-phosphate acyltransferase 2, mitochondrial (Gpat2)
3. Palmityl-CoA + LPA(16:0/0:0) => Coenzyme A + PA(16:0/16:0); catalyst: 1-acylglycerol-3-phosphate O-acyltransferase 1
4. Transport: PA(16:0/16:0) [Mitochondrial Outer Membrane] => PA(16:0/16:0) [Mitochondrial Inner Membrane]
5. Cytidine triphosphate + PA(16:0/16:0) => Pyrophosphate + CDP-DG(16:0/16:0); catalyst: Phosphatidate cytidylyltransferase (Cds2); EC 2.7.7.41
6. Glycerol 3-phosphate + CDP-DG(16:0/16:0) => Cytidine monophosphate + PGP(16:0/16:0); catalyst: CDP-diacylglycerol--glycerol-3-phosphate 3-phosphatidyltransferase (Pgs1); EC 2.7.8.5
7. Water + PGP(16:0/16:0) => PG(16:0/16:0) + Phosphate; catalyst: Phosphatidylglycerophosphatase and protein-tyrosine phosphatase 1 (Ptpmt1)
8. PG(16:0/16:0) + CDP-DG(16:1(9Z)/18:2(9Z,12Z)) => Cytidine monophosphate + CL(16:0/16:0/16:1(9Z)/18:2(9Z,12Z)); catalyst: Cardiolipin synthase (CMP-forming) (Crls1)

Linked pathways
Glycolysis via Dihydroxyacetone phosphate

Proteins
Phosphatidate cytidylyltransferase (Cds2, G3V8W2); Phosphatidylglycerophosphatase and protein-tyrosine phosphatase 1 (Ptpmt1, G3V7B6); CDP-diacylglycerol--glycerol-3-phosphate 3-phosphatidyltransferase (Pgs1, D4A5W8); Cardiolipin synthase (CMP-forming) (Crls1, Q5U2V5); Glycerol-3-phosphate dehydrogenase [NAD(+)] (Gpd1l, D3ZAP9); Glycerol-3-phosphate acyltransferase 2, mitochondrial (Gpat2, D3ZI76); 1-acylglycerol-3-phosphate O-acyltransferase 1

Metabolites
CDP-DG(16:0/16:0); CDP-DG(16:1(9Z)/18:2(9Z,12Z)); CL(16:0/16:0/16:1(9Z)/18:2(9Z,12Z)); Coenzyme A; Cytidine monophosphate; Cytidine triphosphate; Dihydroxyacetone phosphate; Glycerol 3-phosphate; Hydrogen Ion; LPA(16:0/0:0); NAD; NADH; PA(16:0/16:0); PG(16:0/16:0); PGP(16:0/16:0); Palmityl-CoA; Phosphate; Pyrophosphate; Water